# Degradation of aromatic compounds - Listeria monocytogenes HCC23 (serotype 4a)
KEGG pathway lmh01220
Organism: Listeria monocytogenes HCC23 (serotype 4a) (Prokaryotes > Bacteria > Bacilli > Listeria)
Genes are placed on KEGG's reference pathway by orthology. The organism may not use every step.
Class: Pathway map

Reactions
Catechol => 2-Hydroxymuconate semialdehyde. Catechol + Oxygen <=> 2-Hydroxymuconate semialdehyde (R00816, EC 1.13.11.2). Catalysed by catechol 2,3-dioxygenase: LMHCC_1987.
2-Hydroxymuconate <=> gamma-Oxalocrotonate (R03966, EC 5.3.2.6). Catalysed by 4-oxalocrotonate tautomerase: LMHCC_0032.
Acetaldehyde => Acetyl-CoA. Acetaldehyde + CoA + NAD+ <=> Acetyl-CoA + NADH + H+ (R00228, EC 1.2.1.10). Catalysed by acetaldehyde dehydrogenase / alcohol dehydrogenase: LMHCC_0928.
4-Methylcatechol => 2-Hydroxy-5-methyl-cis,cis-muconic semialdehyde. 4-Methylcatechol + Oxygen <=> 2-Hydroxy-5-methyl-cis,cis-muconic semialdehyde (R05295, EC 1.13.11.2). Catalysed by catechol 2,3-dioxygenase: LMHCC_1987.
2-Hydroxy-5-methyl-cis,cis-muconate <=> 2-Oxo-5-methyl-cis-muconate (R05389, EC 5.3.2.6). Catalysed by 4-oxalocrotonate tautomerase: LMHCC_0032.
2,3-Dihydroxytoluene => 2-Hydroxy-6-keto-2,4-heptadienoate. 2,3-Dihydroxytoluene + Oxygen <=> 2-Hydroxy-6-keto-2,4-heptadienoate (R04089, EC 1.13.11.2). Catalysed by catechol 2,3-dioxygenase: LMHCC_1987.
3-Vinylcatechol => 2-Hydroxy-6-oxoocta-2,4,7-trienoate. 3-Vinylcatechol + Oxygen <=> 2-Hydroxy-6-oxoocta-2,4,7-trienoate (R05404, EC 1.13.11.2). Catalysed by catechol 2,3-dioxygenase: LMHCC_1987.
1-Hydroxymethylnaphthalene => 1-Naphthaldehyde. 1-Hydroxymethylnaphthalene + NAD+ <=> 1-Naphthaldehyde + NADH + H+ (R06917, EC 1.1.1.1). Catalysed by acetaldehyde dehydrogenase / alcohol dehydrogenase: LMHCC_0928.
(2-Naphthyl)methanol => 2-Naphthaldehyde. (2-Naphthyl)methanol + NAD+ <=> 2-Naphthaldehyde + NADH + H+ (R06927, EC 1.1.1.1). Catalysed by acetaldehyde dehydrogenase / alcohol dehydrogenase: LMHCC_0928.
